ViNE_precursor (diCenzo-GC/ViNE_Reconstruction): medicarpin conjugates interconversion
Organism: an organism or community that the file does not name
28 reactions and 14 genes.

reaction | equation | compartment | EC | gene rule | PMID
Leave_RXN-4201_C: RXN-4201 | Leave_UDP-GLUCOSE + Leave_CPD-3402 => Leave_PROTON + Leave_UDP + Leave_CPD-4122 | C | - | Leave_MtrunA17Chr8g0377921 | -
Leave_RXN-4204_C: RXN-4204 | Leave_ATP + Leave_WATER + Leave_MALONYL-COA + Leave_CPD-4122 => Leave_PROTON + Leave_AMP + Leave_PPI + Leave_CO-A + Leave_CPD-4123 | C | - | Leave_MtrunA17Chr7g0219331 | -
Leave_RXN-4206_C: RXN-4206 | Leave_WATER + Leave_CPD-4123 => Leave_PROTON + Leave_MALONATE + Leave_CPD-4122 | C | - | - | -
Leave_RXN-4207_C: RXN-4207 | Leave_WATER + Leave_CPD-4122 => Leave_GLC + Leave_CPD-3402 | C | - | - | -
Root_RXN-4201_C: RXN-4201 | Root_UDP-GLUCOSE + Root_CPD-3402 => Root_PROTON + Root_UDP + Root_CPD-4122 | C | - | Root_MtrunA17Chr8g0377921 | -
Root_RXN-4204_C: RXN-4204 | Root_ATP + Root_WATER + Root_MALONYL-COA + Root_CPD-4122 => Root_PROTON + Root_PPI + Root_AMP + Root_CO-A + Root_CPD-4123 | C | - | Root_MtrunA17Chr7g0219331 | -
Root_RXN-4206_C: RXN-4206 | Root_WATER + Root_CPD-4123 => Root_PROTON + Root_MALONATE + Root_CPD-4122 | C | - | - | -
Root_RXN-4207_C: RXN-4207 | Root_WATER + Root_CPD-4122 => Root_GLC + Root_CPD-3402 | C | - | - | -
NoduleI_RXN-4201_C: RXN-4201 | NoduleI_UDP-GLUCOSE + NoduleI_CPD-3402 => NoduleI_PROTON + NoduleI_UDP + NoduleI_CPD-4122 | C | - | NoduleI_MtrunA17Chr8g0377921 | -
NoduleI_RXN-4204_C: RXN-4204 | NoduleI_WATER + NoduleI_ATP + NoduleI_MALONYL-COA + NoduleI_CPD-4122 => NoduleI_PROTON + NoduleI_CO-A + NoduleI_AMP + NoduleI_PPI + NoduleI_CPD-4123 | C | - | NoduleI_MtrunA17Chr7g0219331 | -
NoduleI_RXN-4206_C: RXN-4206 | NoduleI_WATER + NoduleI_CPD-4123 => NoduleI_PROTON + NoduleI_MALONATE + NoduleI_CPD-4122 | C | - | - | -
NoduleI_RXN-4207_C: RXN-4207 | NoduleI_WATER + NoduleI_CPD-4122 => NoduleI_GLC + NoduleI_CPD-3402 | C | - | - | -
NoduleIId_RXN-4201_C: RXN-4201 | NoduleIId_UDP-GLUCOSE + NoduleIId_CPD-3402 => NoduleIId_PROTON + NoduleIId_UDP + NoduleIId_CPD-4122 | C | - | NoduleIId_MtrunA17Chr8g0377921 | -
NoduleIId_RXN-4204_C: RXN-4204 | NoduleIId_WATER + NoduleIId_ATP + NoduleIId_MALONYL-COA + NoduleIId_CPD-4122 => NoduleIId_PROTON + NoduleIId_CO-A + NoduleIId_AMP + NoduleIId_PPI + NoduleIId_CPD-4123 | C | - | NoduleIId_MtrunA17Chr7g0219331 | -
NoduleIId_RXN-4206_C: RXN-4206 | NoduleIId_WATER + NoduleIId_CPD-4123 => NoduleIId_PROTON + NoduleIId_MALONATE + NoduleIId_CPD-4122 | C | - | - | -
NoduleIId_RXN-4207_C: RXN-4207 | NoduleIId_WATER + NoduleIId_CPD-4122 => NoduleIId_GLC + NoduleIId_CPD-3402 | C | - | - | -
NoduleIIp_RXN-4201_C: RXN-4201 | NoduleIIp_UDP-GLUCOSE + NoduleIIp_CPD-3402 => NoduleIIp_PROTON + NoduleIIp_UDP + NoduleIIp_CPD-4122 | C | - | NoduleIIp_MtrunA17Chr8g0377921 | -
NoduleIIp_RXN-4204_C: RXN-4204 | NoduleIIp_WATER + NoduleIIp_ATP + NoduleIIp_MALONYL-COA + NoduleIIp_CPD-4122 => NoduleIIp_PROTON + NoduleIIp_CO-A + NoduleIIp_AMP + NoduleIIp_PPI + NoduleIIp_CPD-4123 | C | - | NoduleIIp_MtrunA17Chr7g0219331 | -
NoduleIIp_RXN-4206_C: RXN-4206 | NoduleIIp_WATER + NoduleIIp_CPD-4123 => NoduleIIp_PROTON + NoduleIIp_MALONATE + NoduleIIp_CPD-4122 | C | - | - | -
NoduleIIp_RXN-4207_C: RXN-4207 | NoduleIIp_WATER + NoduleIIp_CPD-4122 => NoduleIIp_GLC + NoduleIIp_CPD-3402 | C | - | - | -
NoduleIZ_RXN-4201_C: RXN-4201 | NoduleIZ_UDP-GLUCOSE + NoduleIZ_CPD-3402 => NoduleIZ_PROTON + NoduleIZ_UDP + NoduleIZ_CPD-4122 | C | - | NoduleIZ_MtrunA17Chr8g0377921 | -
NoduleIZ_RXN-4204_C: RXN-4204 | NoduleIZ_WATER + NoduleIZ_ATP + NoduleIZ_MALONYL-COA + NoduleIZ_CPD-4122 => NoduleIZ_PROTON + NoduleIZ_CO-A + NoduleIZ_AMP + NoduleIZ_PPI + NoduleIZ_CPD-4123 | C | - | NoduleIZ_MtrunA17Chr7g0219331 | -
NoduleIZ_RXN-4206_C: RXN-4206 | NoduleIZ_WATER + NoduleIZ_CPD-4123 => NoduleIZ_PROTON + NoduleIZ_MALONATE + NoduleIZ_CPD-4122 | C | - | - | -
NoduleIZ_RXN-4207_C: RXN-4207 | NoduleIZ_WATER + NoduleIZ_CPD-4122 => NoduleIZ_GLC + NoduleIZ_CPD-3402 | C | - | - | -
NoduleIII_RXN-4201_C: RXN-4201 | NoduleIII_UDP-GLUCOSE + NoduleIII_CPD-3402 => NoduleIII_PROTON + NoduleIII_UDP + NoduleIII_CPD-4122 | C | - | NoduleIII_MtrunA17Chr8g0377921 | -
NoduleIII_RXN-4204_C: RXN-4204 | NoduleIII_WATER + NoduleIII_ATP + NoduleIII_MALONYL-COA + NoduleIII_CPD-4122 => NoduleIII_PROTON + NoduleIII_CO-A + NoduleIII_AMP + NoduleIII_PPI + NoduleIII_CPD-4123 | C | - | NoduleIII_MtrunA17Chr7g0219331 | -
NoduleIII_RXN-4206_C: RXN-4206 | NoduleIII_WATER + NoduleIII_CPD-4123 => NoduleIII_PROTON + NoduleIII_MALONATE + NoduleIII_CPD-4122 | C | - | - | -
NoduleIII_RXN-4207_C: RXN-4207 | NoduleIII_WATER + NoduleIII_CPD-4122 => NoduleIII_GLC + NoduleIII_CPD-3402 | C | - | - | -

Genes: Leave_MtrunA17Chr8g0377921, Leave_MtrunA17Chr7g0219331, Root_MtrunA17Chr8g0377921, Root_MtrunA17Chr7g0219331, NoduleI_MtrunA17Chr8g0377921, NoduleI_MtrunA17Chr7g0219331, NoduleIId_MtrunA17Chr8g0377921, NoduleIId_MtrunA17Chr7g0219331, NoduleIIp_MtrunA17Chr8g0377921, NoduleIIp_MtrunA17Chr7g0219331, NoduleIZ_MtrunA17Chr8g0377921, NoduleIZ_MtrunA17Chr7g0219331, NoduleIII_MtrunA17Chr8g0377921, NoduleIII_MtrunA17Chr7g0219331